A KEGG organism pathway
Organism: Vigna radiata (mung bean) (Eukaryotes > Plants > Eudicots > Pea family) (part 3 of 6)
Derived from the reference map by orthology, which does not show that the pathway is active here.

[Reaction sequence 32]
(2) Prephenate <=> L-Arogenate. Oxaloacetate + L-Arogenate <=> L-Aspartate + Prephenate (R01731, EC 2.6.1.78). Catalysed by bifunctional aspartate aminotransferase and glutamate/aspartate-prephenate aminotransferase: 106755649, 106755872, 106775438.
(3) L-Arogenate <=> L-Tyrosine. L-Arogenate + NADP+ <=> L-Tyrosine + CO2 + NADPH + H+ (R00733, EC 1.3.1.78). Catalysed by arogenate dehydrogenase (NADP+), plant: 106756143, 106765463.

[Reaction sequence 33]
(1) Naringenin <=> Dihydrokaempferol. Naringenin + 2-Oxoglutarate + Oxygen <=> Dihydrokaempferol + Succinate + CO2 (R02444, EC 1.14.11.9). Catalysed by naringenin 3-dioxygenase: 106769061.
(2) Dihydrokaempferol <=> cis-3,4-Leucopelargonidin. cis-3,4-Leucopelargonidin + NADP+ <=> Dihydrokaempferol + NADPH + H+ (R03123, EC 1.1.1.219). Catalysed by bifunctional dihydroflavonol 4-reductase/flavanone 4-reductase: 106763833, 106764122, 106770756, 106770772, 106771250.
(3) cis-3,4-Leucopelargonidin <=> Pelargonidin. cis-3,4-Leucopelargonidin + 2-Oxoglutarate + Oxygen <=> Pelargonidin + Succinate + CO2 + 2 H2O (R04276, EC 1.14.20.4). Catalysed by anthocyanidin synthase: 106777796.

[Reaction sequence 34]
(1) L-Serine <=> O-Acetyl-L-serine. L-Serine + Acetyl-CoA <=> O-Acetyl-L-serine + CoA (R00586, EC 2.3.1.30). Catalysed by serine O-acetyltransferase: 106763905, 106768315, 106773178, 106774479, 106776453.
(2) O-Acetyl-L-serine + Hydrogen sulfide <=> L-Cysteine. O-Acetyl-L-serine + Hydrogen sulfide <=> L-Cysteine + Acetate (R00897, EC 2.5.1.47). Catalysed by cysteine synthase: 106764592, 106768517, 106772316, 106772637, 106775741, 106777645, 106780182; L-3-cyanoalanine synthase/ cysteine synthase: 106759445.

[Reaction sequence 35]
(1) p-Coumaroyl-CoA <=> Isoliquiritigenin. p-Coumaroyl-CoA + 3 Malonyl-CoA + NADPH + H+ <=> Isoliquiritigenin + 4 CoA + 3 CO2 + NADP+ + H2O (R06568, EC 2.3.1.170). Catalysed by chalcone synthase: 106753918, 106754681, 106766157, 106766188, 106775701, 106777513, 106777514, 106778834, 106779704; chalcone reductase: 106758586, 106758608, 106760082, 106760085, 106760086, 106762915, 106763880, 106770760.
(2) Isoliquiritigenin <=> Liquiritigenin (R06556, EC 5.5.1.6). Catalysed by chalcone isomerase: 106761096, 106770816, 106771799, 106771802.

[Reaction sequence 36]
(1) Homogentisate + all-trans-Nonaprenyl diphosphate <=> 2-Methyl-6-solanyl-1,4-benzoquinol. Homogentisate + all-trans-Nonaprenyl diphosphate <=> 2-Methyl-6-solanyl-1,4-benzoquinol + Diphosphate + CO2 (R08782, EC 2.5.1.117). Catalysed by homogentisate solanesyltransferase: 106772791.
(2) 2-Methyl-6-solanyl-1,4-benzoquinol <=> Plastoquinol-9. S-Adenosyl-L-methionine + 2-Methyl-6-solanyl-1,4-benzoquinol <=> S-Adenosyl-L-homocysteine + Plastoquinol-9 (R10709, EC 2.1.1.295). Catalysed by MPBQ/MSBQ methyltransferase: 106772053, 106772119.

[Reaction sequence 37]
(1) D-Ribulose 1,5-bisphosphate <=> 2-Phosphoglycolate + 3-Phospho-D-glycerate. D-Ribulose 1,5-bisphosphate + Oxygen <=> 3-Phospho-D-glycerate + 2-Phosphoglycolate (R03140, EC 4.1.1.39). Catalysed by ribulose-bisphosphate carboxylase small chain: 106767270, 106773825, 106774174.
(2) 2-Phosphoglycolate <=> Glycolate. 2-Phosphoglycolate + H2O <=> Glycolate + Orthophosphate (R01334, EC 3.1.3.18). Catalysed by phosphoglycolate phosphatase: 106774434, 106779578.
(3) Glycolate + Oxygen <=> Glyoxylate + Hydrogen peroxide (R00475, EC 1.1.3.15). Catalysed by (S)-2-hydroxy-acid oxidase: 106762192, 106769099.
(4) Hydrogen peroxide <=> Oxygen. 2 Hydrogen peroxide <=> Oxygen + 2 H2O (R00009, EC 1.11.1.6). Catalysed by catalase: 106762083, 106764998.
(5) From the product of step 3: Glyoxylate + L-Glutamate <=> 2-Oxoglutarate + Glycine. Glycine + 2-Oxoglutarate <=> Glyoxylate + L-Glutamate (R00372, EC 2.6.1.4, 2.6.1.44). Catalysed by alanine-glyoxylate transaminase / (R)-3-amino-2-methylpropionate-pyruvate transaminase: 106758593, 106767849, 106774302; alanine-glyoxylate transaminase / serine-glyoxylate transaminase / serine-pyruvate transaminase: 106753041; glutamate--glyoxylate aminotransferase: 106777621.
- Alternative to step 5: Glyoxylate => Glycine. L-Alanine + Glyoxylate <=> Pyruvate + Glycine (R00369, EC 2.6.1.44). Catalysed by alanine-glyoxylate transaminase / (R)-3-amino-2-methylpropionate-pyruvate transaminase: 106758593, 106767849, 106774302; alanine-glyoxylate transaminase / serine-glyoxylate transaminase / serine-pyruvate transaminase: 106753041; glutamate--glyoxylate aminotransferase: 106777621.
(6) Glycine <=> L-Serine. 5,10-Methylenetetrahydrofolate + Glycine + H2O <=> Tetrahydrofolate + L-Serine (R00945, EC 2.1.2.1). Catalysed by glycine hydroxymethyltransferase: 106757830, 106759830, 106764877, 106775880, 106775890, 106778215, 106778304.
(7) L-Serine + Glyoxylate <=> Hydroxypyruvate + Glycine (R00588, EC 2.6.1.45). Catalysed by alanine-glyoxylate transaminase / serine-glyoxylate transaminase / serine-pyruvate transaminase: 106753041.
(8) Hydroxypyruvate <=> D-Glycerate. D-Glycerate + NAD+ <=> Hydroxypyruvate + NADH + H+ (R01388, EC 1.1.1.29, 1.1.1.81). Catalysed by glycerate dehydrogenase: 106772623; glyoxylate/hydroxypyruvate reductase: 106779337, 106779338, 106779340, 106779366. Alternatively: D-Glycerate + NADP+ <=> Hydroxypyruvate + NADPH + H+ (R01392, EC 1.1.1.79, 1.1.1.81). Catalysed by glyoxylate/hydroxypyruvate reductase: 106779337, 106779338, 106779340, 106779366; glyoxylate/succinic semialdehyde reductase: 106762096, 106773177.
(9) D-Glycerate <=> 3-Phospho-D-glycerate. ATP + D-Glycerate <=> ADP + 3-Phospho-D-glycerate (R01514, EC 2.7.1.31). Catalysed by D-glycerate 3-kinase: 106762683.
(10) From the product of step 7: Glycine <=> Ammonia. Glycine + Tetrahydrofolate + NAD+ <=> 5,10-Methylenetetrahydrofolate + Ammonia + CO2 + NADH + H+ (R01221, EC 1.4.1.27). Catalysed by glycine cleavage system P protein (glycine dehydrogenase): 106760445, 106764689; dihydrolipoyl dehydrogenase: 106760144, 106765435, 106768284; glycine cleavage system T protein (aminomethyltransferase): 106768881; glycine cleavage system H protein: 106767441, 106771085, 106776968.

[Reaction sequence 38 (genes listed for only part of it)]
(1) L-Glutamyl-tRNA(Glu) <=> (S)-4-Amino-5-oxopentanoate. Reaction R04109 (106762568, 106765024, 106765505), as in step 2 of reaction sequence 8.
(2) (S)-4-Amino-5-oxopentanoate <=> 5-Aminolevulinate. Reaction R02272 (106762660), as in step 3 of reaction sequence 8.
(3) 5-Aminolevulinate <=> Porphobilinogen. Reaction R00036 (106761889), as in step 4 of reaction sequence 8.
(4) Porphobilinogen <=> Hydroxymethylbilane. Reaction R00084 (106778066), as in step 5 of reaction sequence 8.
(5) Hydroxymethylbilane <=> Uroporphyrinogen III. Reaction R03165 (106762702), as in step 6 of reaction sequence 8.
(6) Uroporphyrinogen III <=> Precorrin 2. 2 S-Adenosyl-L-methionine + Uroporphyrinogen III <=> 2 S-Adenosyl-L-homocysteine + Precorrin 2 (R03194, EC 2.1.1.107). Catalysed by uroporphyrin-III C-methyltransferase: 106762613.
(7) Precorrin 2 <=> Sirohydrochlorin. Reaction R03947. No gene is listed for this step.
(8) Sirohydrochlorin <=> Siroheme. Siroheme + 2 H+ <=> Fe2+ + Sirohydrochlorin (R02864, EC 4.99.1.4). Catalysed by sirohydrochlorin ferrochelatase: 106765513, 106773662.

[Reaction sequence 39 (genes listed for only part of it)]
(1) Ammonia <=> L-Glutamine. ATP + L-Glutamate + Ammonia <=> ADP + Orthophosphate + L-Glutamine (R00253, EC 6.3.1.2). Catalysed by glutamine synthetase: 106756019, 106757638, 106763809, 106764801, 106775732.
(2) L-Glutamine <=> Carbamoyl phosphate. 2 ATP + L-Glutamine + HCO3- + H2O <=> 2 ADP + Orthophosphate + L-Glutamate + Carbamoyl phosphate (R00575, EC 6.3.5.5). Catalysed by carbamoyl-phosphate synthase large subunit: 106759224; carbamoyl-phosphate synthase small subunit: 106769402, 106779705.
(3) Carbamoyl phosphate <=> L-Citrulline. Carbamoyl phosphate + L-Ornithine <=> Orthophosphate + L-Citrulline (R01398, EC 2.1.3.3). Catalysed by ornithine carbamoyltransferase: 106759757.
(4) L-Citrulline <=> N-(L-Arginino)succinate. ATP + L-Citrulline + L-Aspartate <=> AMP + Diphosphate + N-(L-Arginino)succinate (R01954, EC 6.3.4.5). Catalysed by argininosuccinate synthase: 106769010.
(5) N-(L-Arginino)succinate <=> L-Arginine. N-(L-Arginino)succinate <=> Fumarate + L-Arginine (R01086, EC 4.3.2.1). Catalysed by argininosuccinate lyase: 106759828.
(6) L-Arginine <=> CO2 + Ammonia. Reaction R13308. No gene is listed for this step.

[Reaction sequence 40 (genes listed for only part of it)]
(1) L-Valine <=> 3-Methyl-2-oxobutanoic acid. Reaction R01214 (106760801, 106767843, 106768005, 106769117, 106777955), as in step 5 of reaction sequence 6.
(2) 3-Methyl-2-oxobutanoic acid <=> 2-Dehydropantoate. 5,10-Methylenetetrahydrofolate + 3-Methyl-2-oxobutanoic acid + H2O <=> Tetrahydrofolate + 2-Dehydropantoate (R01226, EC 2.1.2.11). Catalysed by 3-methyl-2-oxobutanoate hydroxymethyltransferase: 106773174.
(3) 2-Dehydropantoate <=> (R)-Pantoate. Reaction R02472. No gene is listed for this step.
(4) New starting compound: L-Aspartate <=> beta-Alanine. L-Aspartate <=> beta-Alanine + CO2 (R00489, EC 4.1.1.15). Catalysed by glutamate decarboxylase: 106764834, 106774216, 106775060, 106776061, 106778772, 106780013, 106780014.
(5) (R)-Pantoate + beta-Alanine <=> Pantothenate. ATP + (R)-Pantoate + beta-Alanine <=> AMP + Diphosphate + Pantothenate (R02473, EC 6.3.2.1). Catalysed by pantoate--beta-alanine ligase: 106754844.

[Reaction sequence 41 (genes listed for only part of it)]
(1) D-Glucose 1-phosphate <=> ADP-glucose. ATP + D-Glucose 1-phosphate <=> Diphosphate + ADP-glucose (R00948, EC 2.7.7.27). Catalysed by glucose-1-phosphate adenylyltransferase: 106752918, 106756232, 106757210, 106762054, 106762605, 106765074, 106766182, 106768666.
(2) ADP-glucose <=> Amylose. ADP-glucose + Amylose <=> ADP + Amylose (R02421, EC 2.4.1.21, 2.4.1.242). Catalysed by starch synthase: 106752882, 106759330, 106766569, 106772035, 106774409, 106775746, 106777999; granule-bound starch synthase: 106771165, 106780356.
(3) Amylose <=> Starch (R02110, EC 2.4.1.18). Catalysed by 1,4-alpha-glucan branching enzyme: 106757609, 106762405, 106780166.
(4) Starch <=> Maltodextrin. Starch + n H2O <=> (n+1) Maltodextrin (R11261, EC 3.2.1.68). Catalysed by isoamylase: 106757937, 106762406, 106769258.
(5) Maltodextrin <=> 1-alpha-D-[(1->4)-alpha-D-Glucosyl](n-1)-alpha-D-glucopyranoside. Reaction R01824. No gene is listed for this step.
(6) 1-alpha-D-[(1->4)-alpha-D-Glucosyl](n-1)-alpha-D-glucopyranoside <=> alpha,alpha-Trehalose. Reaction R11256. No gene is listed for this step.

[Reaction sequence 42 (genes listed for only part of it)]
(1) L-Methionine <=> S-Adenosyl-L-methionine. Reaction R00177 (106754854, 106757608, 106757909, 106768358, 106771425, 106780497), as in step 1 of reaction sequence 30.
(2) S-Adenosyl-L-methionine <=> Nicotianamine. 3 S-Adenosyl-L-methionine <=> 3 5'-Methylthioadenosine + Nicotianamine (R00075, EC 2.5.1.43). Catalysed by nicotianamine synthase: 106754071, 106756794, 106761843.
(3) Nicotianamine <=> 3''-Deamino-3''-oxonicotianamine. Reaction R07277. No gene is listed for this step.
(4) 3''-Deamino-3''-oxonicotianamine <=> 2'-Deoxymugineic acid. 2'-Deoxymugineic acid + NAD+ <=> 3''-Deamino-3''-oxonicotianamine + NADH + H+ (R07141, EC 1.1.1.285). Catalysed by 3''-deamino-3''-oxonicotianamine reductase: 106754731, 106768497, 106768602, 106769935, 106769946, 106769962. Alternatively: 2'-Deoxymugineic acid + NADP+ <=> 3''-Deamino-3''-oxonicotianamine + NADPH + H+ (R07142, EC 1.1.1.285). Catalysed by 3''-deamino-3''-oxonicotianamine reductase: 106754731, 106768497, 106768602, 106769935, 106769946, 106769962.
(5) 2'-Deoxymugineic acid <=> Mugineic acid. Reaction R07185. No gene is listed for this step.
(6) Mugineic acid <=> 3-Epihydroxymugineic acid. Reaction R07186. No gene is listed for this step.
(7) From the product of step 4: 2'-Deoxymugineic acid <=> 3-Epihydroxy-2'-deoxymugineic acid. Reaction R07187. No gene is listed for this step.
(8) 3-Epihydroxy-2'-deoxymugineic acid <=> 3-Epihydroxymugineic acid. Reaction R12826. No gene is listed for this step.

[Reaction sequence 43]
(1) Chorismate <=> Prephenate. Reaction R01715 (106759809, 106760428, 106763835, 106774706), as in step 1 of reaction sequence 32.
(2) Prephenate <=> Phenylpyruvate. Prephenate <=> Phenylpyruvate + H2O + CO2 (R01373, EC 4.2.1.51, 4.2.1.91). Catalysed by arogenate/prephenate dehydratase: 106758099, 106762515, 106767012, 106774904, 106774905, 106775776, 106777490.
(3) Phenylpyruvate <=> L-Phenylalanine. L-Phenylalanine + 2-Oxoglutarate <=> Phenylpyruvate + L-Glutamate (R00694, EC 2.6.1.1, 2.6.1.5, 2.6.1.9). Catalysed by aspartate aminotransferase, chloroplastic: 106764754; tyrosine aminotransferase: 106754273, 106775828; histidinol-phosphate aminotransferase: 106772547, 106773466; aspartate aminotransferase, cytoplasmic: 106760737; aspartate aminotransferase, mitochondrial: 106754931, 106776015; bifunctional aspartate aminotransferase and glutamate/aspartate-prephenate aminotransferase: 106755649, 106755872, 106775438.

[Reaction sequence 44 (genes listed for only part of it)]
(1) L-Tryptophan <=> Tryptamine. L-Tryptophan <=> Tryptamine + CO2 (R00685, EC 4.1.1.105, 4.1.1.28). Catalysed by aromatic-L-amino-acid/L-tryptophan decarboxylase: 106756693, 106775283.
(2) Tryptamine <=> Serotonin. Reaction R12659. No gene is listed for this step.
(3) Serotonin <=> N-Acetylserotonin. Acetyl-CoA + Serotonin <=> CoA + N-Acetylserotonin (R02911, EC 2.3.1.87). Catalysed by aralkylamine N-acetyltransferase: 106758671, 106774536.
(4) N-Acetylserotonin <=> Melatonin. S-Adenosyl-L-methionine + N-Acetylserotonin <=> S-Adenosyl-L-homocysteine + Melatonin (R03130, EC 2.1.1.4). Catalysed by caffeic acid 3-O-methyltransferase / acetylserotonin O-methyltransferase / flavone 3'-O-methyltransferase: 106760166, 106760167, 106764425; acetylserotonin O-methyltransferase, plant: 106775497, 106778269.

[Further reactions]
- trans,trans-Farnesyl diphosphate <=> Presqualene diphosphate. 2 trans,trans-Farnesyl diphosphate <=> Diphosphate + Presqualene diphosphate (R00702, EC 2.5.1.21). Catalysed by farnesyl-diphosphate farnesyltransferase: 106756236.
- Presqualene diphosphate <=> Squalene. Presqualene diphosphate + NADPH + H+ <=> Diphosphate + Squalene + NADP+ (R02872, EC 2.5.1.21). Catalysed by farnesyl-diphosphate farnesyltransferase: 106756236.
- Squalene <=> (S)-2,3-Epoxysqualene. Squalene + Oxygen + [Reduced NADPH---hemoprotein reductase] <=> (S)-2,3-Epoxysqualene + [Oxidized NADPH---hemoprotein reductase] + H2O (R02874, EC 1.14.14.17). Catalysed by squalene monooxygenase: 106753043, 106765138, 106765593, 106766844, 106774500.
- Lanosterol <=> 4,4-Dimethyl-5alpha-cholesta-8,14,24-trien-3beta-ol. Lanosterol + 3 [Reduced NADPH---hemoprotein reductase] + 3 Oxygen <=> 4,4-Dimethyl-5alpha-cholesta-8,14,24-trien-3beta-ol + Formate + 3 [Oxidized NADPH---hemoprotein reductase] + 4 H2O (R05640, EC 1.14.14.154). Catalysed by sterol 14alpha-demethylase: 106774110.
- 4,4-Dimethyl-5alpha-cholesta-8,14,24-trien-3beta-ol <=> 14-Demethyllanosterol. 14-Demethyllanosterol + NADP+ <=> 4,4-Dimethyl-5alpha-cholesta-8,14,24-trien-3beta-ol + NADPH + H+ (R05639, EC 1.3.1.70). Catalysed by Delta14-sterol reductase: 106769598.
- Zymosterol <=> Fecosterol. S-Adenosyl-L-methionine + Zymosterol <=> S-Adenosyl-L-homocysteine + Fecosterol (R04427, EC 2.1.1.41). Catalysed by sterol 24-C-methyltransferase: 106760797.
- Vindoline + Catharanthine <=> 3',4'-Anhydrovinblastine (R05858). Catalysed by peroxidase PRX1: 106759677, 106765507, 106768540, 106769628, 106771024.
- Isopentenyl phosphate <=> Isopentenyl diphosphate. ATP + Isopentenyl phosphate <=> ADP + Isopentenyl diphosphate (R10093, EC 2.7.4.26). Catalysed by isopentenyl phosphate kinase: 106755265.
- (S)-2,3-Epoxysqualene <=> beta-Amyrin (R06469, EC 5.4.99.39). Catalysed by beta-amyrin synthase: 106779110.
- beta-Amyrin <=> Oleanolic acid. beta-Amyrin + 3 Oxygen + 3 [Reduced NADPH---hemoprotein reductase] <=> Oleanolic acid + 3 [Oxidized NADPH---hemoprotein reductase] + 4 H2O (R10924, EC 1.14.14.126). Catalysed by beta-amyrin 28-monooxygenase: 106758067, 106758467, 106767963.
- (+)-Pinoresinol <=> Lariciresinol. Lariciresinol + NADP+ <=> (+)-Pinoresinol + NADPH + H+ (R10225, EC 1.23.1.1). Catalysed by pinoresinol/lariciresinol reductase: 106765640, 106776909, 106777876.
- Lariciresinol <=> Secoisolariciresinol. Secoisolariciresinol + NADP+ <=> Lariciresinol + NADPH + H+ (R10226, EC 1.23.1.2). Catalysed by pinoresinol/lariciresinol reductase: 106765640, 106776909, 106777876.
- 4-Hydroxybenzoate + all-trans-Polyprenyl diphosphate <=> 4-Hydroxy-3-polyprenylbenzoate. all-trans-Polyprenyl diphosphate + 4-Hydroxybenzoate <=> 4-Hydroxy-3-polyprenylbenzoate + Diphosphate (R05000, EC 2.5.1.39). Catalysed by 4-hydroxybenzoate polyprenyltransferase: 106758053.
- 2-Methoxy-6-all-trans-polyprenyl-1,4-benzoquinol <=> 5-Methoxy-2-methyl-3-(all-trans-polyprenyl)benzene-1,4-diol. S-Adenosyl-L-methionine + 2-Methoxy-6-all-trans-polyprenyl-1,4-benzoquinol <=> S-Adenosyl-L-homocysteine + 5-Methoxy-2-methyl-3-(all-trans-polyprenyl)benzene-1,4-diol (R09737, EC 2.1.1.201). Catalysed by 2-methoxy-6-polyprenyl-1,4-benzoquinol methylase: 106773574.
- 3,4-Dihydroxy-L-phenylalanine <=> 4,5-seco-Dopa. 3,4-Dihydroxy-L-phenylalanine + Oxygen <=> 4,5-seco-Dopa (R08836, EC 1.13.11.-). Catalysed by 4,5-DOPA dioxygenase extradiol: 106763019, 106763026.
- Indoleglycerol phosphate <=> Indole. Indoleglycerol phosphate <=> Indole + D-Glyceraldehyde 3-phosphate (R02340, EC 4.2.1.20). Catalysed by tryptophan synthase alpha chain: 106757991, 106763421; tryptophan synthase beta chain: 106774414, 106774531, 106777245, 106777267; tryptophan synthase beta chain: 106764243.
- Canthaxanthin <=> Phoenicoxanthin. Canthaxanthin + 2 Reduced ferredoxin + H+ + Oxygen <=> Phoenicoxanthin + 2 Oxidized ferredoxin + H2O (R07568, EC 1.14.15.24). Catalysed by beta-carotene 3-hydroxylase: 106763718, 106770994.
- Phoenicoxanthin <=> Astaxanthin. Phoenicoxanthin + 2 Reduced ferredoxin + H+ + Oxygen <=> Astaxanthin + 2 Oxidized ferredoxin + H2O (R07572, EC 1.14.15.24). Catalysed by beta-carotene 3-hydroxylase: 106763718, 106770994.
- L-Arogenate <=> L-Phenylalanine. L-Arogenate <=> L-Phenylalanine + H2O + CO2 (R00691, EC 4.2.1.51, 4.2.1.91). Catalysed by arogenate/prephenate dehydratase: 106758099, 106762515, 106767012, 106774904, 106774905, 106775776, 106777490.
- L-Glutamate + L-Cysteine => gamma-L-Glutamyl-L-cysteine. ATP + L-Glutamate + L-Cysteine <=> ADP + Orthophosphate + gamma-L-Glutamyl-L-cysteine (R00894, EC 6.3.2.2). Catalysed by glutamate---cysteine ligase: 106767912, 106776600.
- (S)-2,3-Epoxysqualene <=> Lupeol (R06466, EC 5.4.99.41). Catalysed by lupeol synthase: 106765073, 106766643.
- beta-Sitosterol <=> Stigmasterol. beta-Sitosterol + NADPH + H+ + Oxygen <=> Stigmasterol + NADP+ + 2 H2O (R07489, EC 1.14.19.41). Catalysed by sterol 22-desaturase: 106776160.
- 24-Methylenecholesterol <=> 24-epi-Campesterol. 24-Methylenecholesterol + NADPH + H+ <=> 24-epi-Campesterol + NADP+ (R11096, EC 1.3.1.-). Catalysed by Delta24-sterol reductase: 106756367.
- 24-epi-Campesterol <=> Brassicasterol. 24-epi-Campesterol + NADPH + H+ + Oxygen <=> Brassicasterol + NADP+ + 2 H2O (R11097, EC 1.14.19.41). Catalysed by sterol 22-desaturase: 106776160.
- Campest-4-en-3-one <=> 5alpha-Campestan-3-one. Campest-4-en-3-one + NADPH + H+ <=> 5alpha-Campestan-3-one + NADP+ (R07429, EC 1.3.1.22). Catalysed by steroid 5-alpha-reductase: 106764341.
- Campestanol <=> 6-Deoxocathasterone. Campestanol + Oxygen + [Reduced NADPH---hemoprotein reductase] <=> 6-Deoxocathasterone + [Oxidized NADPH---hemoprotein reductase] + H2O (R07454, EC 1.14.14.178). Catalysed by steroid 22S-hydroxylase: 106765911, 106778030.
- 6-Deoxocathasterone <=> 6-Deoxoteasterone. 6-Deoxocathasterone + Oxygen <=> 6-Deoxoteasterone + H2O (R07448, EC 1.14.-.-). Catalysed by 3-epi-6-deoxocathasterone 23-monooxygenase: 106768728, 106777471; 3-epi-6-deoxocathasterone 23-monooxygenase: 106773857.
- 6-Deoxoteasterone <=> 3-Dehydro-6-deoxoteasterone. 6-Deoxoteasterone + [Reduced NADPH---hemoprotein reductase] + Oxygen <=> 3-Dehydro-6-deoxoteasterone + [Oxidized NADPH---hemoprotein reductase] + 2 H2O (R12965, EC 1.14.19.79). Catalysed by 3beta,22alpha-dihydroxysteroid 3-dehydrogenase: 106757945, 106763863.
- 6-Oxocampestanol <=> Cathasterone. 6-Oxocampestanol + Oxygen + NADPH <=> Cathasterone + NADP+ + H2O (R07430, EC 1.14.13.-). Catalysed by steroid 22S-hydroxylase: 106765911, 106778030.
- Cathasterone <=> Teasterone. Cathasterone + Oxygen + Reduced acceptor <=> Teasterone + H2O + Acceptor (R07431, EC 1.14.-.-). Catalysed by 3-epi-6-deoxocathasterone 23-monooxygenase: 106768728, 106777471; 3-epi-6-deoxocathasterone 23-monooxygenase: 106773857.
- Typhasterol <=> Castasterone. Typhasterol + NADPH + H+ + Oxygen <=> Castasterone + NADP+ + H2O (R07470, EC 1.14.-.-). Catalysed by typhasterol/6-deoxotyphasterol 2alpha-hydroxylase: 106774369.
- trans,trans-Farnesyl diphosphate <=> ditrans,polycis-Polyprenyl diphosphate. trans,trans-Farnesyl diphosphate + n Isopentenyl diphosphate <=> ditrans,polycis-Polyprenyl diphosphate + n Diphosphate (R05556, EC 2.5.1.87). Catalysed by ditrans,polycis-polyprenyl diphosphate synthase: 106758039, 106760955, 106760975, 106764001, 106769090.
- trans,trans-Farnesyl diphosphate <=> alpha-Farnesene. trans,trans-Farnesyl diphosphate <=> alpha-Farnesene + Diphosphate (R08696, EC 4.2.3.46). Catalysed by alpha-farnesene synthase: 106778111.
- trans,trans-Farnesyl diphosphate <=> S-Farnesyl protein. trans,trans-Farnesyl diphosphate + Protein-cysteine <=> S-Farnesyl protein + Diphosphate (R09844, EC 2.5.1.58). Catalysed by protein farnesyltransferase subunit beta: 106767338; protein farnesyltransferase/geranylgeranyltransferase type-1 subunit alpha: 106778445.
- S-Farnesyl protein <=> Protein C-terminal S-farnesyl-L-cysteine. S-Farnesyl protein + H2O <=> Protein C-terminal S-farnesyl-L-cysteine + Peptide (R09845, EC 3.4.24.84). Catalysed by STE24 endopeptidase: 106759589; intramembrane prenyl-peptidase: 106769742.
- Protein C-terminal S-farnesyl-L-cysteine <=> Protein C-terminal S-farnesyl-L-cysteine methyl ester. S-Adenosyl-L-methionine + Protein C-terminal S-farnesyl-L-cysteine <=> S-Adenosyl-L-homocysteine + Protein C-terminal S-farnesyl-L-cysteine methyl ester (R04496, EC 2.1.1.100). Catalysed by protein-S-isoprenylcysteine O-methyltransferase: 106764479.
- Farnesylcysteine <=> 2-trans,6-trans-Farnesal. Farnesylcysteine + Oxygen + H2O <=> 2-trans,6-trans-Farnesal + L-Cysteine + Hydrogen peroxide (R09562, EC 1.8.3.5, 1.8.3.6). Catalysed by prenylcysteine oxidase / farnesylcysteine lyase: 106779708.
- Protein C-terminal S-farnesyl-L-cysteine <=> Protein C-terminal S-farnesyl-L-cysteine methyl ester. Protein C-terminal S-farnesyl-L-cysteine + Methanol <=> Protein C-terminal S-farnesyl-L-cysteine methyl ester + H2O (R09846, EC 3.1.1.-). Catalysed by prenylcysteine alpha-carboxyl methylesterase: 106765975, 106780451.
- Lanosterol <=> 4,4-Dimethyl-5alpha-cholesta-8,14,24-trien-3beta-ol. Lanosterol + 6 Reduced ferredoxin + 6 H+ + 3 Oxygen <=> 4,4-Dimethyl-5alpha-cholesta-8,14,24-trien-3beta-ol + Formate + 6 Oxidized ferredoxin + 4 H2O (R12323, EC 1.14.15.36). Catalysed by sterol 14alpha-demethylase: 106774110.
- Zymosterol <=> 5alpha-Cholest-8-en-3beta-ol. Zymosterol + NADPH + H+ <=> 5alpha-Cholest-8-en-3beta-ol + NADP+ (R07498, EC 1.3.1.72). Catalysed by Delta24-sterol reductase: 106756367.
- Acyl-carrier protein + Malonyl-CoA <=> Malonyl-[acyl-carrier protein]. Malonyl-CoA + Acyl-carrier protein <=> CoA + Malonyl-[acyl-carrier protein] (R01626, EC 2.3.1.39). Catalysed by [acyl-carrier-protein] S-malonyltransferase: 106752425.
- Acetyl-CoA + Oxaloacetate <=> Citrate. ATP + Citrate + CoA <=> ADP + Orthophosphate + Acetyl-CoA + Oxaloacetate (R00352, EC 2.3.3.8). Catalysed by ATP citrate (pro-S)-lyase: 106754078, 106754137, 106757992, 106762679, 106768689, 106777890.
- Acetyl-CoA <=> Malonyl-CoA. ATP + Acetyl-CoA + HCO3- <=> ADP + Orthophosphate + Malonyl-CoA (R00742, EC 6.4.1.2). Catalysed by acetyl-CoA carboxylase, biotin carboxylase subunit: 106769074; acetyl-CoA carboxylase carboxyl transferase subunit alpha: 106764858; acetyl-CoA carboxylase biotin carboxyl carrier protein: 106763365, 106774937, 106779583; acetyl-CoA carboxylase / biotin carboxylase 1: 106761817.
- Acetaldehyde <=> Acetate. Acetaldehyde + NAD+ + H2O <=> Acetate + NADH + H+ (R00710, EC 1.2.1.3). Catalysed by aldehyde dehydrogenase (NAD+): 106758153, 106765066, 106765921, 106769274, 106769426, 106769529, 106771087, 106777172, 106779020, 106779917; aldehyde dehydrogenase family 7 member A1: 106762243.
- Acetate <=> Acetyl-CoA. ATP + Acetate + CoA <=> AMP + Diphosphate + Acetyl-CoA (R00235, EC 6.2.1.1). Catalysed by acetyl-CoA synthetase: 106753952; acetate/butyrate---CoA ligase: 106769132, 106775629.
- Propanoyl-CoA + Acetyl-CoA <=> 2-Methylacetoacetyl-CoA. Propanoyl-CoA + Acetyl-CoA <=> CoA + 2-Methylacetoacetyl-CoA (R00927, EC 2.3.1.16). Catalysed by acetyl-CoA acyltransferase 1: 106772635.
- cis-beta-D-Glucosyl-2-hydroxycinnamate <=> cis-2-Hydroxycinnamate. cis-beta-D-Glucosyl-2-hydroxycinnamate + H2O <=> cis-2-Hydroxycinnamate + D-Glucose (R04998, EC 3.2.1.21). Catalysed by beta-glucosidase: 106753794, 106753914, 106753924, 106755284, 106756365, 106756433, 106758265, 106758267, 106758548, 106758564, 106758578, 106758615, 106762139, 106769201, 106771962, 106778446, 106778448, 106778449, 106778474, 106778493, 106778500, 106778510, 106779155; beta-glucosidase: 106753860, 106753993, 106757793, 106764611, 106766126, 106766997, 106772324, 106775961, 106775999; beta-glucosidase: 106754631, 106762971, 106766577, 106767544, 106772693, 106775915, 106775998.
- trans-Cinnamate <=> Cinnamoyl-CoA. ATP + trans-Cinnamate + CoA <=> AMP + Diphosphate + Cinnamoyl-CoA (R02255, EC 6.2.1.12). Catalysed by 4-coumarate--CoA ligase: 106752772, 106759615, 106761921, 106767325, 106767575, 106767985, 106768751, 106769563, 106776996, 106777374, 106777872, 106778160, 106779613.
- Cinnamoyl-CoA <=> p-Coumaroyl-CoA. Cinnamoyl-CoA + [Reduced NADPH---hemoprotein reductase] + Oxygen <=> p-Coumaroyl-CoA + [Oxidized NADPH---hemoprotein reductase] + H2O (R08815, EC 1.14.14.91). Catalysed by trans-cinnamate 4-monooxygenase: 106764845, 106771868, 106775017.
- p-Coumaroyl-CoA <=> p-Coumaroyl quinic acid. p-Coumaroyl-CoA + Quinate <=> CoA + p-Coumaroyl quinic acid (R07432, EC 2.3.1.133). Catalysed by shikimate O-hydroxycinnamoyltransferase: 106753774, 106753861, 106760839, 106761674, 106766496, 106767834, 106774315, 106775585, 106776117, 106778623, 106778624.
- p-Coumaroyl quinic acid <=> Chlorogenate. p-Coumaroyl quinic acid + [Reduced NADPH---hemoprotein reductase] + Oxygen <=> Chlorogenate + [Oxidized NADPH---hemoprotein reductase] + H2O (R04342, EC 1.14.14.96). Catalysed by 5-O-(4-coumaroyl)-D-quinate 3'-monooxygenase: 106753926.
- Caffeoyl-CoA <=> Chlorogenate. Caffeoyl-CoA + Quinate <=> CoA + Chlorogenate (R01945, EC 2.3.1.133). Catalysed by shikimate O-hydroxycinnamoyltransferase: 106753774, 106753861, 106760839, 106761674, 106766496, 106767834, 106774315, 106775585, 106776117, 106778623, 106778624.
- Caffeoyl-CoA <=> Eriodictyol chalcone. Caffeoyl-CoA + 3 Malonyl-CoA <=> Eriodictyol chalcone + 4 CoA + 3 CO2 (R07988, EC 2.3.1.74). Catalysed by chalcone synthase: 106753918, 106754681, 106766157, 106766188, 106775701, 106777513, 106777514, 106778834, 106779704.
- Very-long-chain acyl-CoA + Malonyl-CoA <=> Very-long-chain 3-oxoacyl-CoA. Very-long-chain acyl-CoA + Malonyl-CoA <=> Very-long-chain 3-oxoacyl-CoA + CO2 + CoA (R10825, EC 2.3.1.199). Catalysed by 3-ketoacyl-CoA synthase: 106756415, 106758797, 106760038, 106760153, 106762302, 106762352, 106763681, 106765300, 106769152, 106769687, 106770661, 106772353, 106772416, 106772491, 106772800, 106774992, 106775630, 106776380, 106776817.
- Malonyl-CoA <=> Dodecanoyl-[acyl-carrier protein]. Malonyl-CoA + Acetyl-CoA <=> Dodecanoyl-[acyl-carrier protein] (R11671). Catalysed by 3-oxoacyl-[acyl-carrier protein] reductase: 106753791, 106766716, 106776194; enoyl-[acyl-carrier protein] reductase I: 106755827, 106758594, 106762957; [acyl-carrier-protein] S-malonyltransferase: 106752425.
- 4-Hydroxybenzoate + all-trans-Nonaprenyl diphosphate <=> 3-Nonaprenyl-4-hydroxybenzoate. all-trans-Nonaprenyl diphosphate + 4-Hydroxybenzoate <=> Diphosphate + 3-Nonaprenyl-4-hydroxybenzoate (R07273, EC 2.5.1.39). Catalysed by 4-hydroxybenzoate polyprenyltransferase: 106758053.
- (9Z,12Z,15Z)-Octadecatrienoic acid <=> 9(S)-HPOT. (9Z,12Z,15Z)-Octadecatrienoic acid + Oxygen <=> 9(S)-HPOT (R07864, EC 1.13.11.12). Catalysed by lipoxygenase: 106756179, 106760016, 106766401, 106768893, 106773843, 106774108, 106774705, 106776123.
- 9(S)-HPOT <=> 9,10-EOT. 9(S)-HPOT <=> 9,10-EOT + H2O (R07865, EC 4.2.1.92). Catalysed by hydroperoxide dehydratase: 106756545, 106760472, 106762110, 106762935, 106778055.
- 9(S)-HPOT <=> 3,6-Nonadienal + 9-Oxononanoic acid. 9(S)-HPOT <=> 9-Oxononanoic acid + 3,6-Nonadienal (R07868). Catalysed by hydroperoxide lyase: 106753095.
- (9Z,12Z,15Z)-Octadecatrienoic acid <=> 2(R)-HPOT. (9Z,12Z,15Z)-Octadecatrienoic acid + Oxygen <=> 2(R)-HPOT (R12775, EC 1.13.11.92). Catalysed by fatty acid alpha-dioxygenase: 106770738, 106770747, 106775070.
- 13(S)-HPOT <=> 3-Hexenal + 12-Oxo-9(Z)-dodecenoic acid. 13(S)-HPOT <=> 12-Oxo-9(Z)-dodecenoic acid + 3-Hexenal (R07870). Catalysed by hydroperoxide lyase: 106753095.
- 3-Hexenal <=> 3-Hexenol. 3-Hexenal + NADH + H+ <=> 3-Hexenol + NAD+ (R10783, EC 1.1.1.1). Catalysed by alcohol dehydrogenase class-P: 106758458, 106770750, 106773627, 106764892, 106765124, 106778879, 106780687.
- Mandelonitrile <=> Hydrogen cyanide. Mandelonitrile <=> Hydrogen cyanide + Benzaldehyde (R01767, EC 4.1.2.10). Catalysed by (R)-mandelonitrile lyase: 106773780.
- L-Cysteine + Hydrogen cyanide <=> 3-Cyano-L-alanine. L-Cysteine + Hydrogen cyanide <=> Hydrogen sulfide + 3-Cyano-L-alanine (R03524, EC 4.4.1.9). Catalysed by L-3-cyanoalanine synthase/ cysteine synthase: 106759445.
- 3-Cyano-L-alanine <=> L-Aspartate. 3-Cyano-L-alanine + 2 H2O <=> L-Aspartate + Ammonia (R00486, EC 3.5.5.4). Catalysed by beta-cyano-L-alanine hydratase/nitrilase: 106775914.
- L-Aspartate <=> Oxaloacetate. L-Aspartate + 2-Oxoglutarate <=> Oxaloacetate + L-Glutamate (R00355, EC 2.6.1.1). Catalysed by aspartate aminotransferase, chloroplastic: 106764754; aspartate aminotransferase, cytoplasmic: 106760737; aspartate aminotransferase, mitochondrial: 106754931, 106776015.
- Oxaloacetate <=> Phosphoenolpyruvate. ATP + Oxaloacetate <=> ADP + Phosphoenolpyruvate + CO2 (R00341, EC 4.1.1.49). Catalysed by phosphoenolpyruvate carboxykinase (ATP): 106777641, 106778711.

The pathway described above: Biosynthesis of secondary metabolites - Vigna radiata (mung bean)
KEGG pathway vra01110
